Pathway: DNA replication - Micromonospora sp. SH-82
KEGG pathway micn03030
Organism: Micromonospora sp. SH-82 (Prokaryotes > Bacteria > Actinomycetota > Micromonospora)
Derived from the reference map by orthology, which does not show that the pathway is active here.
Only part of this genome's gene assignments is listed here.
Class: Genetic Information Processing > Replication and repair

[Genes]
- ligA (WHN02_10285): DNA ligase (NAD+) [K01972; EC 6.5.1.2]
- dnaG (WHN02_25985): DNA primase [K02316; EC 2.7.7.101]
- polA (WHN02_23930): DNA polymerase I [K02335; EC 2.7.7.7]
- dnaE (WHN02_13600): DNA polymerase III subunit alpha [K02337; EC 2.7.7.7]
- dnaN (WHN02_04740): DNA polymerase III subunit beta [K02338; EC 2.7.7.7]
- WHN02_20280: 3'-5' exonuclease [K02342; EC 2.7.7.7]
